Pathway: 2-Oxocarboxylic acid metabolism - Microbacterium binotii
KEGG pathway mbin01210
Organism: Microbacterium binotii (Prokaryotes > Bacteria > Actinomycetota > Microbacterium)
Genes are placed on KEGG's reference pathway by orthology. The organism may not use every step.
Only part of this genome's gene assignments is listed here.
Class: Pathway map

[Valine/isoleucine biosynthesis, pyruvate => valine / 2-oxobutanoate => isoleucine (module M00019, complete in this genome)]
Step 1: Pyruvate => (S)-2-Acetolactate. (S)-2-Acetolactate + CO2 <=> 2 Pyruvate (R00226, EC 2.2.1.6). Catalysed by acetolactate synthase I/II/III large subunit: LXM64_07165, LXM64_14845; acetolactate synthase I/III small subunit: ilvN (LXM64_07170).
Step 2: (S)-2-Acetolactate <=> 3-Hydroxy-3-methyl-2-oxobutanoic acid (R05071, EC 1.1.1.86). Catalysed by ketol-acid reductoisomerase: ilvC (LXM64_07175).
Step 3: 3-Hydroxy-3-methyl-2-oxobutanoic acid => (R)-2,3-Dihydroxy-3-methylbutanoate. (R)-2,3-Dihydroxy-3-methylbutanoate + NADP+ <=> 3-Hydroxy-3-methyl-2-oxobutanoic acid + NADPH + H+ (R04440, EC 1.1.1.86). Catalysed by ketol-acid reductoisomerase: ilvC.
  Alternative to steps 2-3: (S)-2-Acetolactate => (R)-2,3-Dihydroxy-3-methylbutanoate. (R)-2,3-Dihydroxy-3-methylbutanoate + NADP+ <=> (S)-2-Acetolactate + NADPH + H+ (R04439, EC 1.1.1.86). Catalysed by ketol-acid reductoisomerase: ilvC.
Step 4: (R)-2,3-Dihydroxy-3-methylbutanoate => 3-Methyl-2-oxobutanoic acid. (R)-2,3-Dihydroxy-3-methylbutanoate <=> 3-Methyl-2-oxobutanoic acid + H2O (R04441, EC 4.2.1.9). Catalysed by dihydroxy-acid dehydratase: ilvD (LXM64_07160), LXM64_14025.
Step 5: 3-Methyl-2-oxobutanoic acid <=> L-Valine. L-Valine + 2-Oxoglutarate <=> 3-Methyl-2-oxobutanoic acid + L-Glutamate (R01214, EC 2.6.1.42). Catalysed by branched-chain amino acid aminotransferase: LXM64_07215.
Step 6: New starting compound: 2-Oxobutanoate => (S)-2-Aceto-2-hydroxybutanoate. Pyruvate + 2-Oxobutanoate <=> (S)-2-Aceto-2-hydroxybutanoate + CO2 (R08648, EC 2.2.1.6). Catalysed by acetolactate synthase I/II/III large subunit: LXM64_07165, LXM64_14845; acetolactate synthase I/III small subunit: ilvN.
Step 7: (S)-2-Aceto-2-hydroxybutanoate <=> (R)-3-Hydroxy-3-methyl-2-oxopentanoate (R05069, EC 1.1.1.86). Catalysed by ketol-acid reductoisomerase: ilvC.
Step 8: (R)-3-Hydroxy-3-methyl-2-oxopentanoate => (R)-2,3-Dihydroxy-3-methylpentanoate. (R)-2,3-Dihydroxy-3-methylpentanoate + NADP+ <=> (R)-3-Hydroxy-3-methyl-2-oxopentanoate + NADPH + H+ (R05068, EC 1.1.1.86). Catalysed by ketol-acid reductoisomerase: ilvC.
Step 9: (R)-2,3-Dihydroxy-3-methylpentanoate => (S)-3-Methyl-2-oxopentanoic acid. (R)-2,3-Dihydroxy-3-methylpentanoate <=> (S)-3-Methyl-2-oxopentanoic acid + H2O (R05070, EC 4.2.1.9). Catalysed by dihydroxy-acid dehydratase: ilvD, LXM64_14025.
Step 10: (S)-3-Methyl-2-oxopentanoic acid <=> L-Isoleucine. L-Isoleucine + 2-Oxoglutarate <=> (S)-3-Methyl-2-oxopentanoic acid + L-Glutamate (R02199, EC 2.6.1.42). Catalysed by branched-chain amino acid aminotransferase: LXM64_07215.

[Citrate cycle, first carbon oxidation, oxaloacetate => 2-oxoglutarate (module M00010, complete in this genome)]
Step 1: Oxaloacetate + Acetyl-CoA => Citrate. Citrate + CoA <=> Acetyl-CoA + H2O + Oxaloacetate (R00351, EC 2.3.3.1). Catalysed by citrate synthase: LXM64_06445.
Step 2: Citrate => Isocitrate. Citrate <=> cis-Aconitate + H2O (R01325, EC 4.2.1.3). Catalysed by aconitate hydratase: LXM64_09005. Then: Isocitrate <=> cis-Aconitate + H2O (R01900, EC 4.2.1.3). Catalysed by aconitate hydratase: LXM64_09005. Alternatively: Citrate <=> Isocitrate (R01324, EC 4.2.1.3). Catalysed by aconitate hydratase: LXM64_09005.
Step 3: Isocitrate => 2-Oxoglutarate. Isocitrate + NADP+ <=> Oxalosuccinate + NADPH + H+ (R01899, EC 1.1.1.42). Catalysed by isocitrate dehydrogenase: LXM64_12530. Then: Oxalosuccinate <=> 2-Oxoglutarate + CO2 (R00268, EC 1.1.1.42). Catalysed by isocitrate dehydrogenase: LXM64_12530. Alternatively: Isocitrate + NADP+ <=> 2-Oxoglutarate + CO2 + NADPH + H+ (R00267, EC 1.1.1.42). Catalysed by isocitrate dehydrogenase: LXM64_12530.

[Ornithine biosynthesis, glutamate => ornithine (module M00028, complete in this genome)]
Step 1: L-Glutamate => N-Acetyl-L-glutamate. Acetyl-CoA + L-Glutamate <=> CoA + N-Acetyl-L-glutamate (R00259, EC 2.3.1.1). Catalysed by amino-acid N-acetyltransferase: LXM64_01505; glutamate N-acetyltransferase / amino-acid N-acetyltransferase: argJ (LXM64_10690).
Step 2: N-Acetyl-L-glutamate => N-Acetyl-L-glutamate 5-phosphate. ATP + N-Acetyl-L-glutamate <=> ADP + N-Acetyl-L-glutamate 5-phosphate (R02649, EC 2.7.2.8). Catalysed by acetylglutamate kinase: argB (LXM64_10685).
Step 3: N-Acetyl-L-glutamate 5-phosphate => N-Acetyl-L-glutamate 5-semialdehyde. N-Acetyl-L-glutamate 5-semialdehyde + Orthophosphate + NADP+ <=> N-Acetyl-L-glutamate 5-phosphate + NADPH + H+ (R03443, EC 1.2.1.38). Catalysed by N-acetyl-gamma-glutamyl-phosphate reductase: argC (LXM64_10695).
Step 4: N-Acetyl-L-glutamate 5-semialdehyde => N-Acetylornithine. N-Acetylornithine + 2-Oxoglutarate <=> N-Acetyl-L-glutamate 5-semialdehyde + L-Glutamate (R02283, EC 2.6.1.11). Catalysed by acetylornithine/N-succinyldiaminopimelate aminotransferase: LXM64_10680.
Step 5: N-Acetylornithine => L-Ornithine. N-Acetylornithine + L-Glutamate <=> L-Ornithine + N-Acetyl-L-glutamate (R02282, EC 2.3.1.35). Catalysed by glutamate N-acetyltransferase / amino-acid N-acetyltransferase: argJ.

[Leucine biosynthesis, 2-oxoisovalerate => 2-oxoisocaproate (module M00432, complete in this genome)]
Step 1: 3-Methyl-2-oxobutanoic acid + Acetyl-CoA => alpha-Isopropylmalate. alpha-Isopropylmalate + CoA <=> Acetyl-CoA + 3-Methyl-2-oxobutanoic acid + H2O (R01213, EC 2.3.3.13). Catalysed by 2-isopropylmalate synthase: leuA (LXM64_09385), LXM64_10305.
Step 2: alpha-Isopropylmalate => (2R,3S)-3-Isopropylmalate. alpha-Isopropylmalate <=> 2-Isopropylmaleate + H2O (R03968, EC 4.2.1.33). Catalysed by 3-isopropylmalate/(R)-2-methylmalate dehydratase large subunit: leuC (LXM64_07440); 3-isopropylmalate/(R)-2-methylmalate dehydratase small subunit: leuD (LXM64_07445). Then: (2R,3S)-3-Isopropylmalate <=> 2-Isopropylmaleate + H2O (R04001, EC 4.2.1.33). Catalysed by 3-isopropylmalate/(R)-2-methylmalate dehydratase large subunit: leuC; 3-isopropylmalate/(R)-2-methylmalate dehydratase small subunit: leuD.
Step 3: (2R,3S)-3-Isopropylmalate => 4-Methyl-2-oxopentanoate. (2R,3S)-3-Isopropylmalate + NAD+ <=> (2S)-2-Isopropyl-3-oxosuccinate + NADH + H+ (R04426, EC 1.1.1.85). Catalysed by 3-isopropylmalate dehydrogenase: LXM64_07210. Then: 4-Methyl-2-oxopentanoate + CO2 <=> (2S)-2-Isopropyl-3-oxosuccinate (R01652). Non-enzymatic.

[Isoleucine biosynthesis, pyruvate => 2-oxobutanoate (module M00535, partly present)]
Step 1: Pyruvate => (R)-2-Methylmalate. Reaction R07399.
Step 2: (R)-2-Methylmalate => 2-Methylmaleate. (R)-2-Methylmalate <=> 2-Methylmaleate + H2O (R03896, EC 4.2.1.35). Catalysed by 3-isopropylmalate/(R)-2-methylmalate dehydratase large subunit: leuC; 3-isopropylmalate/(R)-2-methylmalate dehydratase small subunit: leuD.
Step 3: 2-Methylmaleate => D-erythro-3-Methylmalate. 2-Methylmaleate + H2O <=> D-erythro-3-Methylmalate (R03898, EC 4.2.1.35). Catalysed by 3-isopropylmalate/(R)-2-methylmalate dehydratase large subunit: leuC; 3-isopropylmalate/(R)-2-methylmalate dehydratase small subunit: leuD.
Step 4: D-erythro-3-Methylmalate => 2-Oxobutanoate. 2-Oxobutanoate + CO2 + NADH + H+ <=> D-erythro-3-Methylmalate + NAD+ (R00994, EC 1.1.1.85). Catalysed by 3-isopropylmalate dehydrogenase: LXM64_07210.

[Further reactions]
  L-Aspartate => 4-Phospho-L-aspartate. ATP + L-Aspartate <=> ADP + 4-Phospho-L-aspartate (R00480, EC 2.7.2.4). Catalysed by aspartate kinase: LXM64_04520.
  4-Phospho-L-aspartate => L-Aspartate 4-semialdehyde. L-Aspartate 4-semialdehyde + Orthophosphate + NADP+ <=> 4-Phospho-L-aspartate + NADPH + H+ (R02291, EC 1.2.1.11). Catalysed by aspartate-semialdehyde dehydrogenase: LXM64_04535.
  2-Oxoglutarate <=> L-Glutamate. L-Alanine + 2-Oxoglutarate <=> Pyruvate + L-Glutamate (R00258, EC 2.6.1.2). Catalysed by alanine-synthesizing transaminase: LXM64_11845.
  Links 2-Oxoglutarate + L-Phenylalanine and L-Glutamate + Phenylpyruvate. L-Phenylalanine + 2-Oxoglutarate <=> Phenylpyruvate + L-Glutamate (R00694, EC 2.6.1.1). Catalysed by aspartate aminotransferase: LXM64_03885.
  Links 2-Oxoglutarate + L-Tyrosine and L-Glutamate + 3-(4-Hydroxyphenyl)pyruvate. L-Tyrosine + 2-Oxoglutarate <=> 3-(4-Hydroxyphenyl)pyruvate + L-Glutamate (R00734, EC 2.6.1.1). Catalysed by aspartate aminotransferase: LXM64_03885.
  2-Oxoglutarate => Succinyl-CoA. 2-Oxoglutarate + CoA + NAD+ <=> Succinyl-CoA + CO2 + NADH + H+ (R08549, EC 1.2.1.105). Catalysed by dihydrolipoyl dehydrogenase: lpdA (LXM64_09095), lpdA (LXM64_10140); multifunctional 2-oxoglutarate metabolism enzyme: LXM64_11765.
  2-Oxoadipate => Glutaryl-CoA. 2-Oxoadipate + CoA + NAD+ <=> Glutaryl-CoA + CO2 + NADH + H+ (R01933, EC 1.2.1.-). Catalysed by dihydrolipoyl dehydrogenase: lpdA.
  Pyruvate => Acetyl-CoA. Pyruvate + CoA + NAD+ <=> Acetyl-CoA + CO2 + NADH + H+ (R00209, EC 1.2.1.104). Catalysed by pyruvate dehydrogenase E1 component: aceE (LXM64_09255); dihydrolipoyl dehydrogenase: lpdA; pyruvate dehydrogenase E2 component (dihydrolipoyllysine-residue acetyltransferase): sucB (LXM64_09100).
  3-Methyl-2-oxobutanoic acid => 2-Methylpropanoyl-CoA. 3-Methyl-2-oxobutanoic acid + CoA + NAD+ <=> 2-Methylpropanoyl-CoA + CO2 + NADH + H+ (R01210, EC 1.2.1.25). Catalysed by 2-oxoisovalerate dehydrogenase E1 component subunit alpha: LXM64_15655; 2-oxoisovalerate dehydrogenase E1 component subunit beta: LXM64_15650; dihydrolipoyl dehydrogenase: lpdA; 2-oxoisovalerate dehydrogenase E2 component (dihydrolipoyl transacylase): LXM64_15645.
  2-Oxobutanoate <=> (S)-2-Aminobutanoate. (S)-2-Aminobutanoate + 2-Oxoglutarate <=> 2-Oxobutanoate + L-Glutamate (R10991, EC 2.6.1.42). Catalysed by branched-chain amino acid aminotransferase: LXM64_07215.
  (S)-3-Methyl-2-oxopentanoic acid => (S)-2-Methylbutanoyl-CoA. (S)-3-Methyl-2-oxopentanoic acid + CoA + NAD+ <=> (S)-2-Methylbutanoyl-CoA + CO2 + NADH + H+ (R03171, EC 1.2.1.25). Catalysed by 2-oxoisovalerate dehydrogenase E1 component subunit alpha: LXM64_15655; 2-oxoisovalerate dehydrogenase E1 component subunit beta: LXM64_15650; dihydrolipoyl dehydrogenase: lpdA; 2-oxoisovalerate dehydrogenase E2 component (dihydrolipoyl transacylase): LXM64_15645.
  Oxaloacetate <=> L-Aspartate. L-Aspartate + 2-Oxoglutarate <=> Oxaloacetate + L-Glutamate (R00355, EC 2.6.1.1). Catalysed by aspartate aminotransferase: LXM64_03885.
  alpha-Isopropylmalate => (2R,3S)-3-Isopropylmalate. (2R,3S)-3-Isopropylmalate <=> alpha-Isopropylmalate (R10170, EC 4.2.1.33). Catalysed by 3-isopropylmalate/(R)-2-methylmalate dehydratase large subunit: leuC; 3-isopropylmalate/(R)-2-methylmalate dehydratase small subunit: leuD.
  (2R,3S)-3-Isopropylmalate => 4-Methyl-2-oxopentanoate. (2R,3S)-3-Isopropylmalate + NAD+ <=> 4-Methyl-2-oxopentanoate + CO2 + NADH + H+ (R10052, EC 1.1.1.85). Catalysed by 3-isopropylmalate dehydrogenase: LXM64_07210.
  4-Methyl-2-oxopentanoate <=> L-Leucine. L-Leucine + 2-Oxoglutarate <=> 4-Methyl-2-oxopentanoate + L-Glutamate (R01090, EC 2.6.1.42). Catalysed by branched-chain amino acid aminotransferase: LXM64_07215.
  4-Methyl-2-oxopentanoate => 3-Methylbutanoyl-CoA. 4-Methyl-2-oxopentanoate + CoA + NAD+ <=> 3-Methylbutanoyl-CoA + CO2 + NADH + H+ (R01651, EC 1.2.1.25). Catalysed by 2-oxoisovalerate dehydrogenase E1 component subunit alpha: LXM64_15655; 2-oxoisovalerate dehydrogenase E1 component subunit beta: LXM64_15650; dihydrolipoyl dehydrogenase: lpdA; 2-oxoisovalerate dehydrogenase E2 component (dihydrolipoyl transacylase): LXM64_15645.
  2-(2'-Methylthio)ethylmalic acid <=> 3-(2'-Methylthio)ethylmalic acid (R08620, EC 4.2.1.170). Catalysed by 3-isopropylmalate/(R)-2-methylmalate dehydratase large subunit: leuC.
  Links 2-Oxo-5-methylthiopentanoic acid and Homomethionine. 2-Oxo-5-methylthiopentanoic acid + L-Amino acid <=> Homomethionine + 2-Oxo acid (R08622, EC 2.6.1.-). Catalysed by branched-chain amino acid aminotransferase: LXM64_07215.
  2-(3'-Methylthio)propylmalic acid <=> 3-(3'-Methylthio)propylmalic acid (R08624, EC 4.2.1.170). Catalysed by 3-isopropylmalate/(R)-2-methylmalate dehydratase large subunit: leuC.
  Links 2-Oxo-6-methylthiohexanoic acid and Dihomomethionine. 2-Oxo-6-methylthiohexanoic acid + L-Amino acid <=> Dihomomethionine + 2-Oxo acid (R08626, EC 2.6.1.-). Catalysed by branched-chain amino acid aminotransferase: LXM64_07215.
  2-(4'-Methylthio)butylmalic acid <=> 3-(4'-Methylthio)butylmalic acid (R08628, EC 4.2.1.170). Catalysed by 3-isopropylmalate/(R)-2-methylmalate dehydratase large subunit: leuC.
  2-(5'-Methylthio)pentylmalic acid <=> 3-(5'-Methylthio)pentylmalic acid (R08634, EC 4.2.1.170). Catalysed by 3-isopropylmalate/(R)-2-methylmalate dehydratase large subunit: leuC.
  2-(6'-Methylthio)hexylmalic acid <=> 3-(6'-Methylthio)hexylmalic acid (R08641, EC 4.2.1.170). Catalysed by 3-isopropylmalate/(R)-2-methylmalate dehydratase large subunit: leuC.
  2-(7'-Methylthio)heptylmalic acid <=> 3-(7'-Methylthio)heptylmalic acid (R08645, EC 4.2.1.170). Catalysed by 3-isopropylmalate/(R)-2-methylmalate dehydratase large subunit: leuC.

[Modules complete in this genome]
  Valine/isoleucine biosynthesis, pyruvate => valine / 2-oxobutanoate => isoleucine (M00019)
  Ornithine biosynthesis, glutamate => ornithine (M00028)
  Citrate cycle, first carbon oxidation, oxaloacetate => 2-oxoglutarate (M00010)
  Citrate cycle, second carbon oxidation, 2-oxoglutarate => oxaloacetate (M00011)
  Leucine biosynthesis, 2-oxoisovalerate => 2-oxoisocaproate (M00432)
  Pyruvate oxidation, pyruvate => acetyl-CoA (M00307)
